# Triacylglycerol Degradation TG(18:0/22:0/18:1(9Z)) (SMP0012734, PW013597)

Organism: Arabidopsis thaliana
Category: Metabolic

## Description
In higher plants, the primary seed storage reserve is triacylglycerol rather than carbohydrates. Thus, triacylglycerol degradation is an important pathway from which plants obtain energy for growth. First, triacylglycerol lipase, an enzyme localized to the oil body (storage vacuole) membrane, catalyzes the conversion of a triglyceride into a 1,2-diglyceride. Second, the predicted enzyme diglyceride lipase (coloured orange in the image) is theorized to catalyze the conversion of a 1,2-diglyceride iinto a 2-acylglycerol. Third, a 2-acylglycerol is spontaneously converted into a 1-monoglyceride. Fourth, acylhydrolase catalyzes the conversion of a 1-monoglyceride into glycerol. Fifth, glycerol kinase catalyzes the conversion of glycerol into glycerol 3-phosphate. Sixth, glycerol-3-phosphate dehydrogenase (coloured dark green in the image), localized to the mitochondrial inner membrane, catalyzes the conversion of glycerol 3-phosphate into glycerone phosphate.

## Proteins
glycerol kinase (NHO1, Q9M8L4); acylhydrolase (DSEL, O49523); glycerol 3-phosphate transporter (?, Z0Z000); glycerol-3-phosphate dehydrogenase (SDP6, Q9SS48); diglyceride lipase (?, Z0Z000); triacylglycerol lipase (SDP1, Q9LZA6)

## Metabolites
Adenosine diphosphate; Adenosine triphosphate; Behenic acid; DG(18:0/22:0/0:0); Glycerol; Glycerol 3-phosphate; Glycerone phosphate; Hydrogen Ion; MG(0:0/22:0/0:0); MG(22:0/0:0/0:0); Oleic acid; Stearic acid; TG(18:0/22:0/18:1(9Z)); Water; an electron-transfer quinone; electron-transfer quinol

## Steps
1. TG(18:0/22:0/18:1(9Z)) + Water => DG(18:0/22:0/0:0) + Oleic acid + Hydrogen Ion; catalyst: triacylglycerol lipase (SDP1); EC 3.1.1.3
2. Water + DG(18:0/22:0/0:0) => MG(0:0/22:0/0:0) + Stearic acid + Hydrogen Ion; catalyst: diglyceride lipase (?); EC 3.1.1.34/3.1.1.79
3. MG(0:0/22:0/0:0) => MG(22:0/0:0/0:0); spontaneous
4. Water + MG(22:0/0:0/0:0) => Glycerol + Hydrogen Ion + Behenic acid; catalyst: acylhydrolase (DSEL); EC 3.1.1.23
5. Glycerol + Adenosine triphosphate <=> Adenosine diphosphate + Hydrogen Ion + Glycerol 3-phosphate; catalyst: glycerol kinase (NHO1); EC 2.7.1.30
6. Transport: Glycerol 3-phosphate [Cytosol] => Glycerol 3-phosphate [Mitochondrial Inner Membrane]; transporter: glycerol 3-phosphate transporter (?)
7. Glycerol 3-phosphate + an electron-transfer quinone => Glycerone phosphate + electron-transfer quinol; catalyst: glycerol-3-phosphate dehydrogenase (SDP6); EC 1.1.5.3

## Linked pathways
diacylglycerol and triacylglycerol biosynthesis via TG(18:0/22:0/18:1(9Z))

## References
PMID 22303259, PMID 21477884, PMID 14756771, PMID 12586344